Metabolic pathways - Pseudomonas putida H8234 (part 5 of 10)
KEGG pathway pput01100
Organism: Pseudomonas putida H8234 (Prokaryotes > Bacteria > other Gammaproteobacteria > Pseudomonas)
Genes are placed on KEGG's reference pathway by orthology. The organism may not use every step.

[Tetrahydrofolate biosynthesis, GTP => THF (module M00126, partly present)]
2. Formamidopyrimidine nucleoside triphosphate <=> 2,5-Diaminopyrimidine nucleoside triphosphate. Reaction R05046 (L483_06645, L483_20190, L483_31955), as in step 2 of module M00988.
3. 2,5-Diaminopyrimidine nucleoside triphosphate <=> 2,5-Diamino-6-(5'-triphosphoryl-3',4'-trihydroxy-2'-oxopentyl)-amino-4-oxopyrimidine. Reaction R05048 (L483_06645, L483_20190, L483_31955), as in step 3 of module M00988.
4. 2,5-Diamino-6-(5'-triphosphoryl-3',4'-trihydroxy-2'-oxopentyl)-amino-4-oxopyrimidine <=> 7,8-Dihydroneopterin 3'-triphosphate. Reaction R04639 (L483_06645, L483_20190, L483_31955), as in step 4 of module M00988.
5. 7,8-Dihydroneopterin 3'-triphosphate <=> Dihydroneopterin phosphate. Reaction R04638. No gene is listed for this step.
6. Dihydroneopterin phosphate <=> 7,8-Dihydroneopterin. Reaction R04621. No gene is listed for this step.
7. 7,8-Dihydroneopterin <=> 6-(Hydroxymethyl)-7,8-dihydropterin. 7,8-Dihydroneopterin <=> Glycolaldehyde + 6-(Hydroxymethyl)-7,8-dihydropterin (R03504, EC 4.1.2.25). Catalysed by 7,8-dihydroneopterin aldolase/epimerase/oxygenase: folB (L483_02000).
8. 6-(Hydroxymethyl)-7,8-dihydropterin <=> 6-Hydroxymethyl-7,8-dihydropterin diphosphate. ATP + 6-(Hydroxymethyl)-7,8-dihydropterin <=> AMP + 6-Hydroxymethyl-7,8-dihydropterin diphosphate (R03503, EC 2.7.6.3). Catalysed by 2-amino-4-hydroxy-6-hydroxymethyldihydropteridine diphosphokinase: L483_02005, L483_28045.
9. From the product of step 7: 6-(Hydroxymethyl)-7,8-dihydropterin <=> Dihydropteroate. 6-(Hydroxymethyl)-7,8-dihydropterin + 4-Aminobenzoate <=> Dihydropteroate + H2O (R03066, EC 2.5.1.15). Catalysed by dihydropteroate synthase: folP (L483_28155).
10. From the product of step 8: 6-Hydroxymethyl-7,8-dihydropterin diphosphate <=> Dihydropteroate. 6-Hydroxymethyl-7,8-dihydropterin diphosphate + 4-Aminobenzoate <=> Diphosphate + Dihydropteroate (R03067, EC 2.5.1.15). Catalysed by dihydropteroate synthase: folP.
11. Dihydropteroate <=> Dihydrofolate. ATP + Dihydropteroate + L-Glutamate <=> ADP + Orthophosphate + Dihydrofolate (R02237, EC 6.3.2.12, 6.3.2.17). Catalysed by dihydrofolate synthase / folylpolyglutamate synthase: L483_07305.
12. Dihydrofolate <=> Tetrahydrofolate. Tetrahydrofolate + NAD+ <=> Dihydrofolate + NADH + H+ (R00936, EC 1.5.1.3). Catalysed by dihydrofolate reductase: L483_30795; dihydromonapterin reductase / dihydrofolate reductase: L483_27615. Alternatively: Tetrahydrofolate + NADP+ <=> Dihydrofolate + NADPH + H+ (R00939, EC 1.5.1.3). Catalysed by dihydrofolate reductase: L483_30795; dihydromonapterin reductase / dihydrofolate reductase: L483_27615.

[De novo purine biosynthesis, PRPP + glutamine => IMP (module M00048, partly present)]
1. 5-Phospho-alpha-D-ribose 1-diphosphate + L-Glutamine <=> 5-Phosphoribosylamine. 5-Phosphoribosylamine + Diphosphate + L-Glutamate <=> L-Glutamine + 5-Phospho-alpha-D-ribose 1-diphosphate + H2O (R01072, EC 2.4.2.14). Catalysed by amidophosphoribosyltransferase: L483_07320.
2. 5-Phosphoribosylamine <=> 5'-Phosphoribosylglycinamide. ATP + 5-Phosphoribosylamine + Glycine <=> ADP + Orthophosphate + 5'-Phosphoribosylglycinamide (R04144, EC 6.3.4.13). Catalysed by phosphoribosylamine---glycine ligase: L483_29250.
3. 5'-Phosphoribosylglycinamide <=> 5'-Phosphoribosyl-N-formylglycinamide. 10-Formyltetrahydrofolate + 5'-Phosphoribosylglycinamide <=> Tetrahydrofolate + 5'-Phosphoribosyl-N-formylglycinamide (R04325, EC 2.1.2.2). Catalysed by phosphoribosylglycinamide formyltransferase 1: purN (L483_05875). Alternatively: Formate + ATP + 5'-Phosphoribosylglycinamide <=> ADP + Orthophosphate + 5'-Phosphoribosyl-N-formylglycinamide (R06974, EC 6.3.1.21). Catalysed by phosphoribosylglycinamide formyltransferase 2: purT (L483_05170).
4. 5'-Phosphoribosyl-N-formylglycinamide <=> 2-(Formamido)-N1-(5'-phosphoribosyl)acetamidine. ATP + 5'-Phosphoribosyl-N-formylglycinamide + L-Glutamine + H2O <=> ADP + Orthophosphate + 2-(Formamido)-N1-(5'-phosphoribosyl)acetamidine + L-Glutamate (R04463, EC 6.3.5.3). Catalysed by phosphoribosylformylglycinamidine synthase: L483_05030.
5. 2-(Formamido)-N1-(5'-phosphoribosyl)acetamidine <=> Aminoimidazole ribotide. ATP + 2-(Formamido)-N1-(5'-phosphoribosyl)acetamidine <=> ADP + Orthophosphate + Aminoimidazole ribotide (R04208, EC 6.3.3.1). Catalysed by phosphoribosylformylglycinamidine cyclo-ligase: L483_05880.
6. Aminoimidazole ribotide <=> 5-Carboxyamino-1-(5-phospho-D-ribosyl)imidazole. ATP + Aminoimidazole ribotide + HCO3- <=> ADP + Orthophosphate + 5-Carboxyamino-1-(5-phospho-D-ribosyl)imidazole (R07404, EC 6.3.4.18). Catalysed by 5-(carboxyamino)imidazole ribonucleotide synthase: L483_31810.
7. 5-Carboxyamino-1-(5-phospho-D-ribosyl)imidazole <=> 1-(5-Phospho-D-ribosyl)-5-amino-4-imidazolecarboxylate (R07405, EC 5.4.99.18). Catalysed by 5-(carboxyamino)imidazole ribonucleotide mutase: L483_31815.
8. 1-(5-Phospho-D-ribosyl)-5-amino-4-imidazolecarboxylate <=> 1-(5'-Phosphoribosyl)-5-amino-4-(N-succinocarboxamide)-imidazole. ATP + 1-(5-Phospho-D-ribosyl)-5-amino-4-imidazolecarboxylate + L-Aspartate <=> ADP + Orthophosphate + 1-(5'-Phosphoribosyl)-5-amino-4-(N-succinocarboxamide)-imidazole (R04591, EC 6.3.2.6). Catalysed by phosphoribosylaminoimidazole-succinocarboxamide synthase: L483_25220.
9. 1-(5'-Phosphoribosyl)-5-amino-4-(N-succinocarboxamide)-imidazole <=> 1-(5'-Phosphoribosyl)-5-amino-4-imidazolecarboxamide. Reaction R04559. No gene is listed for this step.
10. 1-(5'-Phosphoribosyl)-5-amino-4-imidazolecarboxamide <=> 1-(5'-Phosphoribosyl)-5-formamido-4-imidazolecarboxamide. 10-Formyltetrahydrofolate + 1-(5'-Phosphoribosyl)-5-amino-4-imidazolecarboxamide <=> Tetrahydrofolate + 1-(5'-Phosphoribosyl)-5-formamido-4-imidazolecarboxamide (R04560, EC 2.1.2.3). Catalysed by phosphoribosylaminoimidazolecarboxamide formyltransferase / IMP cyclohydrolase: purH (L483_29245).
11. 1-(5'-Phosphoribosyl)-5-formamido-4-imidazolecarboxamide <=> IMP. IMP + H2O <=> 1-(5'-Phosphoribosyl)-5-formamido-4-imidazolecarboxamide (R01127, EC 3.5.4.10). Catalysed by phosphoribosylaminoimidazolecarboxamide formyltransferase / IMP cyclohydrolase: purH.

[Cobalamin biosynthesis, aerobic, uroporphyrinogen III => precorrin 2 => cobyrinate a,c-diamide (module M00925, partly present)]
1. Uroporphyrinogen III <=> Precorrin 2. Reaction R03194 (L483_22405, L483_00635), as in step 6 of module M00846.
2. Precorrin 2 <=> Precorrin 3A. S-Adenosyl-L-methionine + Precorrin 2 <=> S-Adenosyl-L-homocysteine + Precorrin 3A + H+ (R03948, EC 2.1.1.130). Catalysed by precorrin-2/cobalt-factor-2 C20-methyltransferase: L483_29285.
3. Precorrin 3A <=> Precorrin 3B. Precorrin 3A + Oxygen + NADH + H+ <=> Precorrin 3B + NAD+ + H2O (R05217, EC 1.14.13.83). Catalysed by precorrin-3B synthase: L483_29295.
4. Precorrin 3B <=> Precorrin 4. S-Adenosyl-L-methionine + Precorrin 3B <=> S-Adenosyl-L-homocysteine + Precorrin 4 (R05180, EC 2.1.1.131). Catalysed by cobalt-precorrin 5A hydrolase / cobalt-factor III methyltransferase / precorrin-3B C17-methyltransferase: L483_29280.
5. Precorrin 4 <=> Precorrin 5. S-Adenosyl-L-methionine + Precorrin 4 <=> S-Adenosyl-L-homocysteine + Precorrin 5 (R05181, EC 2.1.1.133). Catalysed by precorrin-4/cobalt-precorrin-4 C11-methyltransferase: L483_13605.
6. Precorrin 5 <=> Precorrin 6X. Precorrin 6X + Acetate + S-Adenosyl-L-homocysteine <=> Precorrin 5 + S-Adenosyl-L-methionine + H2O (R05219, EC 2.1.1.152). Catalysed by precorrin-6A synthase: L483_19690.
7. Precorrin 6X <=> Precorrin 6Y. Precorrin 6Y + NADP+ <=> Precorrin 6X + NADPH + H+ (R05150, EC 1.3.1.54). Catalysed by precorrin-6A/cobalt-precorrin-6A reductase: L483_29310.
8. Precorrin 6Y <=> Precorrin 8X. 2 S-Adenosyl-L-methionine + Precorrin 6Y <=> 2 S-Adenosyl-L-homocysteine + Precorrin 8X + CO2 (R05149, EC 2.1.1.132). Catalysed by precorrin-6B C5,15-methyltransferase / cobalt-precorrin-6B C5,C15-methyltransferase: L483_29300.
9. Precorrin 8X <=> Hydrogenobyrinate (R05177, EC 5.4.99.61). Catalysed by precorrin-8X/cobalt-precorrin-8 methylmutase: cobH.
10. Hydrogenobyrinate <=> Hydrogenobyrinate a,c diamide. Hydrogenobyrinate + 2 L-Glutamine + 2 ATP + 2 H2O <=> Hydrogenobyrinate a,c diamide + 2 Orthophosphate + 2 L-Glutamate + 2 ADP (R05224, EC 6.3.5.9). Catalysed by cobyrinic acid a,c-diamide synthase: L483_05920.
11. Hydrogenobyrinate a,c diamide <=> Cob(II)yrinate a,c diamide. Hydrogenobyrinate a,c diamide + Cobalt ion + ATP + H2O <=> Cob(II)yrinate a,c diamide + Orthophosphate + ADP + H+ (R05227, EC 6.6.1.2). Catalysed by cobaltochelatase CobN: L483_18395; cobaltochelatase CobS: L483_15285.

[Reductive citrate cycle (Arnon-Buchanan cycle) (module M00173, partly present)]
1. Acetyl-CoA <=> Pyruvate. Reaction R01196 or R10866. No gene is listed for this step.
2. Pyruvate <=> Phosphoenolpyruvate. ATP + Pyruvate + H2O <=> AMP + Phosphoenolpyruvate + Orthophosphate (R00199, EC 2.7.9.2). Catalysed by pyruvate, water dikinase: L483_07655.
3. Phosphoenolpyruvate <=> Oxaloacetate. Orthophosphate + Oxaloacetate <=> H2O + Phosphoenolpyruvate + CO2 (R00345, EC 4.1.1.31). Catalysed by phosphoenolpyruvate carboxylase: L483_05390.
Alternative to steps 2-3: Pyruvate <=> Oxaloacetate. ATP + Pyruvate + HCO3- <=> ADP + Orthophosphate + Oxaloacetate (R00344, EC 6.4.1.1). Catalysed by pyruvate carboxylase subunit A: L483_31870; pyruvate carboxylase subunit B: L483_31865.
4. Oxaloacetate <=> (S)-Malate. Reaction R00342 (L483_03370), as in step 10 of module M00009.
5. (S)-Malate <=> Fumarate. Reaction R01082 (L483_26670, L483_04595, fumC), as in step 9 of module M00009.
6. Fumarate <=> Succinate. Reaction R02164 (sdhA, sdhB, L483_14840, L483_23300, L483_23295), as in step 8 of module M00009.
7. Succinate <=> Succinyl-CoA. Reaction R00405 (L483_23260, sucC), as in step 7 of module M00009.
8. Succinyl-CoA <=> 2-Oxoglutarate. Reaction R01197. No gene is listed for this step.
9. 2-Oxoglutarate <=> Isocitrate. Reaction R00267 (L483_22465, L483_22470), as in step 3 of module M00009.
10. Isocitrate <=> cis-Aconitate. Reaction R01900 (L483_09455, L483_07805), as in step 2 of module M00009.
11. cis-Aconitate <=> Citrate. Reaction R01325 (L483_09455, L483_07805), as in step 2 of module M00009.
12. Citrate <=> (3S)-Citryl-CoA. Reaction R01322. No gene is listed for this step.
13. (3S)-Citryl-CoA <=> Oxaloacetate + Acetyl-CoA. Reaction R00354. No gene is listed for this step.

[KDO2-lipid A biosynthesis, Raetz pathway, LpxL-LpxM type (module M00060, partly present)]
1. UDP-N-acetyl-alpha-D-glucosamine <=> UDP-3-O-(3-hydroxytetradecanoyl)-N-acetylglucosamine. (3R)-3-Hydroxytetradecanoyl-[acyl-carrier protein] + UDP-N-acetyl-alpha-D-glucosamine <=> Acyl-carrier protein + UDP-3-O-(3-hydroxytetradecanoyl)-N-acetylglucosamine (R04567, EC 2.3.1.129). Catalysed by UDP-N-acetylglucosamine acyltransferase: L483_05600.
2. UDP-3-O-(3-hydroxytetradecanoyl)-N-acetylglucosamine <=> UDP-3-O-(3-hydroxytetradecanoyl)-D-glucosamine. UDP-3-O-(3-hydroxytetradecanoyl)-N-acetylglucosamine + H2O <=> UDP-3-O-(3-hydroxytetradecanoyl)-D-glucosamine + Acetate (R04587, EC 3.5.1.108). Catalysed by UDP-3-O-[3-hydroxymyristoyl] N-acetylglucosamine deacetylase: lpxC (L483_26950).
3. UDP-3-O-(3-hydroxytetradecanoyl)-D-glucosamine <=> UDP-2,3-bis(3-hydroxytetradecanoyl)glucosamine. UDP-3-O-(3-hydroxytetradecanoyl)-D-glucosamine + (3R)-3-Hydroxytetradecanoyl-[acyl-carrier protein] <=> UDP-2,3-bis(3-hydroxytetradecanoyl)glucosamine + Acyl-carrier protein (R04550, EC 2.3.1.191). Catalysed by UDP-3-O-[3-hydroxymyristoyl] glucosamine N-acyltransferase: L483_05590.
4. UDP-2,3-bis(3-hydroxytetradecanoyl)glucosamine <=> Lipid X. UDP-2,3-bis(3-hydroxytetradecanoyl)glucosamine + H2O <=> UMP + Lipid X (R04549, EC 3.6.1.54). Catalysed by UDP-2,3-diacylglucosamine hydrolase: L483_12685.
5. UDP-2,3-bis(3-hydroxytetradecanoyl)glucosamine + Lipid X <=> Lipid A disaccharide. UDP-2,3-bis(3-hydroxytetradecanoyl)glucosamine + Lipid X <=> UDP + Lipid A disaccharide (R04606, EC 2.4.1.182). Catalysed by lipid-A-disaccharide synthase: L483_05605.
6. Lipid A disaccharide <=> 2,3,2'3'-Tetrakis(3-hydroxytetradecanoyl)-D-glucosaminyl-1,6-beta-D-glucosamine 1,4'-bisphosphate. ATP + Lipid A disaccharide <=> ADP + 2,3,2'3'-Tetrakis(3-hydroxytetradecanoyl)-D-glucosaminyl-1,6-beta-D-glucosamine 1,4'-bisphosphate (R04657, EC 2.7.1.130). Catalysed by tetraacyldisaccharide 4'-kinase: L483_07020.
7. 2,3,2'3'-Tetrakis(3-hydroxytetradecanoyl)-D-glucosaminyl-1,6-beta-D-glucosamine 1,4'-bisphosphate <=> 3-Deoxy-D-manno-octulosonyl-lipid IV(A). 2,3,2'3'-Tetrakis(3-hydroxytetradecanoyl)-D-glucosaminyl-1,6-beta-D-glucosamine 1,4'-bisphosphate + CMP-3-deoxy-D-manno-octulosonate <=> 3-Deoxy-D-manno-octulosonyl-lipid IV(A) + CMP (R04658, EC 2.4.99.12). Catalysed by 3-deoxy-D-manno-octulosonic-acid transferase: L483_29770.
8. 3-Deoxy-D-manno-octulosonyl-lipid IV(A) <=> KDO2-lipid IVA. 3-Deoxy-D-manno-octulosonyl-lipid IV(A) + CMP-3-deoxy-D-manno-octulosonate <=> KDO2-lipid IVA + CMP (R05074, EC 2.4.99.13). Catalysed by 3-deoxy-D-manno-octulosonic-acid transferase: L483_29770.
9. KDO2-lipid IVA <=> Lauroyl-KDO2-lipid IV(A). Dodecanoyl-[acyl-carrier protein] + KDO2-lipid IVA <=> Lauroyl-KDO2-lipid IV(A) + Acyl-carrier protein (R05146, EC 2.3.1.241). Catalysed by Kdo2-lipid IVA lauroyltransferase/acyltransferase: L483_06205, L483_32375.
10. Lauroyl-KDO2-lipid IV(A) <=> KDO2-lipid A. Reaction R05075. No gene is listed for this step.

[Phenylacetate degradation, phenylaxetate => acetyl-CoA/succinyl-CoA (module M00878, partly present)]
1. Phenylacetic acid <=> Phenylacetyl-CoA. ATP + Phenylacetic acid + CoA <=> AMP + Diphosphate + Phenylacetyl-CoA (R02539, EC 6.2.1.30). Catalysed by phenylacetate-CoA ligase: L483_17270.
2. Phenylacetyl-CoA <=> 2-(1,2-Epoxy-1,2-dihydrophenyl)acetyl-CoA. Phenylacetyl-CoA + Oxygen + NADPH + H+ <=> 2-(1,2-Epoxy-1,2-dihydrophenyl)acetyl-CoA + H2O + NADP+ (R09838, EC 1.14.13.149). Catalysed by ring-1,2-phenylacetyl-CoA epoxidase subunit PaaA: paaA (L483_17275); ring-1,2-phenylacetyl-CoA epoxidase subunit PaaB: L483_17280; ring-1,2-phenylacetyl-CoA epoxidase subunit PaaC: L483_17285; ring-1,2-phenylacetyl-CoA epoxidase subunit PaaD: L483_17290; ring-1,2-phenylacetyl-CoA epoxidase subunit PaaE: L483_17295.
3. 2-(1,2-Epoxy-1,2-dihydrophenyl)acetyl-CoA <=> 2-Oxepin-2(3H)-ylideneacetyl-CoA (R09837, EC 5.3.3.18). Catalysed by 2-(1,2-epoxy-1,2-dihydrophenyl)acetyl-CoA isomerase: L483_17250, L483_19390.
4. 2-Oxepin-2(3H)-ylideneacetyl-CoA <=> 3-Oxo-5,6-dehydrosuberyl-CoA semialdehyde. 2-Oxepin-2(3H)-ylideneacetyl-CoA + H2O <=> 3-Oxo-5,6-dehydrosuberyl-CoA semialdehyde (R09836, EC 3.3.2.12). Catalysed by oxepin-CoA hydrolase / 3-oxo-5,6-dehydrosuberyl-CoA semialdehyde dehydrogenase: L483_17315.
5. 3-Oxo-5,6-dehydrosuberyl-CoA semialdehyde <=> 3-Oxo-5,6-dehydrosuberyl-CoA. 3-Oxo-5,6-dehydrosuberyl-CoA semialdehyde + NADP+ + H2O <=> 3-Oxo-5,6-dehydrosuberyl-CoA + NADPH + H+ (R09820, EC 1.2.1.91). Catalysed by oxepin-CoA hydrolase / 3-oxo-5,6-dehydrosuberyl-CoA semialdehyde dehydrogenase: L483_17315.
6. 3-Oxo-5,6-dehydrosuberyl-CoA <=> 5-Carboxy-2-pentenoyl-CoA. 3-Oxo-5,6-dehydrosuberyl-CoA + CoA <=> 5-Carboxy-2-pentenoyl-CoA + Acetyl-CoA (R09839, EC 2.3.1.223). Catalysed by 2-(1,2-epoxy-1,2-dihydrophenyl)acetyl-CoA isomerase: L483_17250, L483_19390.
7. 5-Carboxy-2-pentenoyl-CoA <=> (3S)-3-Hydroxyadipyl-CoA. 5-Carboxy-2-pentenoyl-CoA + H2O <=> (3S)-3-Hydroxyadipyl-CoA (R06942, EC 4.2.1.17). Catalysed by enoyl-CoA hydratase: L483_08885, L483_14115, L483_17245; 3-hydroxyacyl-CoA dehydrogenase / enoyl-CoA hydratase / 3-hydroxybutyryl-CoA epimerase / enoyl-CoA isomerase: fadB.
8. (3S)-3-Hydroxyadipyl-CoA <=> 3-Oxoadipyl-CoA. (3S)-3-Hydroxyadipyl-CoA + NAD+ <=> 3-Oxoadipyl-CoA + NADH + H+ (R06941, EC 1.1.1.157, 1.1.1.35). Catalysed by 3-hydroxybutyryl-CoA dehydrogenase: L483_17255, L483_19650; 3-hydroxyacyl-CoA dehydrogenase / enoyl-CoA hydratase / 3-hydroxybutyryl-CoA epimerase / enoyl-CoA isomerase: fadB.
9. 3-Oxoadipyl-CoA <=> Succinyl-CoA. Succinyl-CoA + Acetyl-CoA <=> CoA + 3-Oxoadipyl-CoA (R00829, EC 2.3.1.16). Catalysed by acetyl-CoA acyltransferase: L483_09035, L483_14270, L483_14290, fadA.

[Methionine biosynthesis, aspartate => homoserine => methionine (module M00017, partly present)]
1. L-Aspartate <=> 4-Phospho-L-aspartate. Reaction R00480 (L483_24440), as in step 1 of module M00016.
2. 4-Phospho-L-aspartate <=> L-Aspartate 4-semialdehyde. Reaction R02291 (L483_07265), as in step 2 of module M00016.
3. L-Aspartate 4-semialdehyde <=> L-Homoserine. Reaction R01773 (L483_05230), as in step 3 of module M00018. Alternatively: Reaction R01775 (L483_05230), as in step 3 of module M00018.
4. L-Homoserine <=> O-Succinyl-L-homoserine. Succinyl-CoA + L-Homoserine <=> CoA + O-Succinyl-L-homoserine (R01777, EC 2.3.1.46). Catalysed by homoserine O-acetyltransferase/O-succinyltransferase: metX (L483_30630).
5. O-Succinyl-L-homoserine <=> L-Cystathionine. Reaction R03260. No gene is listed for this step.
6. From the product of step 3: L-Homoserine <=> O-Phospho-L-homoserine. Reaction R01771 (L483_00245), as in step 4 of module M00018.
7. O-Phospho-L-homoserine <=> L-Cystathionine. Reaction R13363. No gene is listed for this step.
8. L-Cystathionine <=> L-Homocysteine. Reaction R01286. No gene is listed for this step.
9. L-Homocysteine <=> L-Methionine. 5-Methyltetrahydrofolate + L-Homocysteine <=> Tetrahydrofolate + L-Methionine (R00946, EC 2.1.1.13). Catalysed by 5-methyltetrahydrofolate--homocysteine methyltransferase: metH (L483_09640). Alternatively: 5-Methyltetrahydropteroyltri-L-glutamate + L-Homocysteine <=> Tetrahydropteroyltri-L-glutamate + L-Methionine (R04405, EC 2.1.1.14). Catalysed by 5-methyltetrahydropteroyltriglutamate--homocysteine methyltransferase: L483_11185, L483_27680.

[C5 isoprenoid biosynthesis, non-mevalonate pathway (module M00096, partly present)]
1. D-Glyceraldehyde 3-phosphate + Pyruvate <=> 1-Deoxy-D-xylulose 5-phosphate. Pyruvate + D-Glyceraldehyde 3-phosphate <=> 1-Deoxy-D-xylulose 5-phosphate + CO2 (R05636, EC 2.2.1.7). Catalysed by 1-deoxy-D-xylulose-5-phosphate synthase: L483_02765.
2. 1-Deoxy-D-xylulose 5-phosphate <=> 2-C-Methyl-D-erythritol 4-phosphate. 2-C-Methyl-D-erythritol 4-phosphate + NADP+ <=> 1-Deoxy-D-xylulose 5-phosphate + NADPH + H+ (R05688, EC 1.1.1.267). Catalysed by 1-deoxy-D-xylulose-5-phosphate reductoisomerase: L483_05570.
3. 2-C-Methyl-D-erythritol 4-phosphate <=> 4-(Cytidine 5'-diphospho)-2-C-methyl-D-erythritol. 2-C-Methyl-D-erythritol 4-phosphate + CTP <=> 4-(Cytidine 5'-diphospho)-2-C-methyl-D-erythritol + Diphosphate (R05633, EC 2.7.7.60). Catalysed by 2-C-methyl-D-erythritol 4-phosphate cytidylyltransferase: ispD (L483_05650).
4. 4-(Cytidine 5'-diphospho)-2-C-methyl-D-erythritol <=> 2-Phospho-4-(cytidine 5'-diphospho)-2-C-methyl-D-erythritol. 4-(Cytidine 5'-diphospho)-2-C-methyl-D-erythritol + ATP <=> 2-Phospho-4-(cytidine 5'-diphospho)-2-C-methyl-D-erythritol + ADP (R05634, EC 2.7.1.148). Catalysed by 4-diphosphocytidyl-2-C-methyl-D-erythritol kinase: ipk (L483_03670).
5. 2-Phospho-4-(cytidine 5'-diphospho)-2-C-methyl-D-erythritol <=> 2-C-Methyl-D-erythritol 2,4-cyclodiphosphate. 2-Phospho-4-(cytidine 5'-diphospho)-2-C-methyl-D-erythritol <=> 2-C-Methyl-D-erythritol 2,4-cyclodiphosphate + CMP (R05637, EC 4.6.1.12). Catalysed by 2-C-methyl-D-erythritol 2,4-cyclodiphosphate synthase: ispF (L483_05670).
6. 2-C-Methyl-D-erythritol 2,4-cyclodiphosphate <=> 1-Hydroxy-2-methyl-2-butenyl 4-diphosphate. 2-C-Methyl-D-erythritol 2,4-cyclodiphosphate + 2 Reduced ferredoxin <=> 1-Hydroxy-2-methyl-2-butenyl 4-diphosphate + H2O + 2 Oxidized ferredoxin (R08689, EC 1.17.7.1). Catalysed by (E)-4-hydroxy-3-methylbut-2-enyl-diphosphate synthase: L483_04315. Alternatively: 1-Hydroxy-2-methyl-2-butenyl 4-diphosphate + H2O + Oxidized flavodoxin <=> 2-C-Methyl-D-erythritol 2,4-cyclodiphosphate + Reduced flavodoxin (R10859, EC 1.17.7.3). Catalysed by (E)-4-hydroxy-3-methylbut-2-enyl-diphosphate synthase: L483_04315.
7. 1-Hydroxy-2-methyl-2-butenyl 4-diphosphate <=> Isopentenyl diphosphate. 1-Hydroxy-2-methyl-2-butenyl 4-diphosphate + 2 Reduced ferredoxin + 2 H+ <=> Isopentenyl diphosphate + 2 Oxidized ferredoxin + H2O (R05884, EC 1.17.7.4). Catalysed by 4-hydroxy-3-methylbut-2-en-1-yl diphosphate reductase: L483_03195.
8. Isopentenyl diphosphate <=> Dimethylallyl diphosphate. Reaction R01123. No gene is listed for this step.

[Pimeloyl-ACP biosynthesis, BioC-BioH pathway, malonyl-ACP => pimeloyl-ACP (module M00572, partly present)]
1. Malonyl-[acyl-carrier protein] <=> Malonyl-[acp] methyl ester. S-Adenosyl-L-methionine + Malonyl-[acyl-carrier protein] <=> S-Adenosyl-L-homocysteine + Malonyl-[acp] methyl ester (R09543, EC 2.1.1.197). Catalysed by malonyl-CoA O-methyltransferase: L483_01865.
2. Malonyl-[acp] methyl ester <=> 3-Ketoglutaryl-[acp] methyl ester. Malonyl-[acp] methyl ester + Malonyl-[acyl-carrier protein] <=> 3-Ketoglutaryl-[acp] methyl ester + CO2 + Acyl-carrier protein (R10115, EC 2.3.1.179, 2.3.1.41). Catalysed by 3-oxoacyl-[acyl-carrier-protein] synthase I: L483_23210; 3-oxoacyl-[acyl-carrier-protein] synthase II: L483_07100.
3. 3-Ketoglutaryl-[acp] methyl ester <=> 3-Hydroxyglutaryl-[acp] methyl ester. 3-Ketoglutaryl-[acp] methyl ester + NADPH + H+ <=> 3-Hydroxyglutaryl-[acp] methyl ester + NADP+ (R10116, EC 1.1.1.100). Catalysed by 3-oxoacyl-[acyl-carrier protein] reductase: L483_03040, L483_06785, fabG, L483_14500, L483_19965.
4. 3-Hydroxyglutaryl-[acp] methyl ester <=> Enoylglutaryl-[acp] methyl ester. 3-Hydroxyglutaryl-[acp] methyl ester <=> Enoylglutaryl-[acp] methyl ester + H2O (R10117, EC 4.2.1.59). Catalysed by 3-hydroxyacyl-[acyl-carrier-protein] dehydratase: L483_05595.
5. Enoylglutaryl-[acp] methyl ester <=> Glutaryl-[acp] methyl ester. Reaction R10118. No gene is listed for this step.
6. Glutaryl-[acp] methyl ester <=> 3-Ketopimeloyl-[acp] methyl ester. Glutaryl-[acp] methyl ester + Malonyl-[acyl-carrier protein] <=> 3-Ketopimeloyl-[acp] methyl ester + CO2 + Acyl-carrier protein (R10119, EC 2.3.1.179, 2.3.1.41). Catalysed by 3-oxoacyl-[acyl-carrier-protein] synthase I: L483_23210; 3-oxoacyl-[acyl-carrier-protein] synthase II: L483_07100.
7. 3-Ketopimeloyl-[acp] methyl ester <=> 3-Hydroxypimeloyl-[acp] methyl ester. 3-Ketopimeloyl-[acp] methyl ester + NADPH + H+ <=> 3-Hydroxypimeloyl-[acp] methyl ester + NADP+ (R10120, EC 1.1.1.100). Catalysed by 3-oxoacyl-[acyl-carrier protein] reductase: L483_03040, L483_06785, fabG, L483_14500, L483_19965.
8. 3-Hydroxypimeloyl-[acp] methyl ester <=> Enoylpimeloyl-[acp] methyl ester. 3-Hydroxypimeloyl-[acp] methyl ester <=> Enoylpimeloyl-[acp] methyl ester + H2O (R10121, EC 4.2.1.59). Catalysed by 3-hydroxyacyl-[acyl-carrier-protein] dehydratase: L483_05595.
9. Enoylpimeloyl-[acp] methyl ester <=> Pimeloyl-[acyl-carrier protein] methyl ester. Reaction R10122. No gene is listed for this step.
10. Pimeloyl-[acyl-carrier protein] methyl ester <=> Pimeloyl-[acyl-carrier protein]. Pimeloyl-[acyl-carrier protein] methyl ester + H2O <=> Pimeloyl-[acyl-carrier protein] + Methanol (R09725, EC 3.1.1.85). Catalysed by pimeloyl-[acyl-carrier protein] methyl ester esterase: L483_01860.

[Thiamine biosynthesis, prokaryotes, AIR (+ DXP/glycine) => TMP/TPP (module M00895, partly present)]
1. Sulfur-carrier protein <=> Adenylyl-[sulfur-carrier protein]. Reaction R07459. No gene is listed for this step.
2. Adenylyl-[sulfur-carrier protein] <=> Thiocarboxy-[sulfur-carrier protein]. [Enzyme]-S-sulfanylcysteine + Adenylyl-[sulfur-carrier protein] + Reduced acceptor <=> AMP + Thiocarboxy-[sulfur-carrier protein] + [Enzyme]-cysteine + Acceptor (R07461, EC 2.8.1.4). Catalysed by tRNA uracil 4-sulfurtransferase: L483_30380.
3. New starting compound: Glycine <=> Iminoglycine. Glycine + Oxygen <=> Iminoglycine + Hydrogen peroxide (R07463, EC 1.4.3.19). Catalysed by glycine oxidase: L483_03225.
4. 1-Deoxy-D-xylulose 5-phosphate + Iminoglycine + Thiocarboxy-[sulfur-carrier protein] <=> 2-[(2R,5Z)-2-Carboxy-4-methylthiazol-5(2H)-ylidene]ethyl phosphate. 1-Deoxy-D-xylulose 5-phosphate + Iminoglycine + Thiocarboxy-[sulfur-carrier protein] <=> 2-[(2R,5Z)-2-Carboxy-4-methylthiazol-5(2H)-ylidene]ethyl phosphate + Sulfur-carrier protein + 2 H2O (R10247, EC 2.8.1.10). Catalysed by thiazole synthase: L483_30665.
5. 2-[(2R,5Z)-2-Carboxy-4-methylthiazol-5(2H)-ylidene]ethyl phosphate <=> 2-(2-Carboxy-4-methylthiazol-5-yl)ethyl phosphate. Reaction R09977. No gene is listed for this step.
6. New starting compound: Aminoimidazole ribotide <=> 4-Amino-2-methyl-5-(phosphooxymethyl)pyrimidine. Aminoimidazole ribotide + S-Adenosyl-L-methionine <=> 4-Amino-2-methyl-5-(phosphooxymethyl)pyrimidine + 5'-Deoxyadenosine + L-Methionine + Formate + CO (R03472, EC 4.1.99.17). Catalysed by phosphomethylpyrimidine synthase: L483_29760.
7. 4-Amino-2-methyl-5-(phosphooxymethyl)pyrimidine <=> 4-Amino-5-hydroxymethyl-2-methylpyrimidine diphosphate. ATP + 4-Amino-2-methyl-5-(phosphooxymethyl)pyrimidine <=> ADP + 4-Amino-5-hydroxymethyl-2-methylpyrimidine diphosphate (R04509, EC 2.7.4.7). Catalysed by hydroxymethylpyrimidine/phosphomethylpyrimidine kinase: L483_29055.
8. 4-Amino-5-hydroxymethyl-2-methylpyrimidine diphosphate + 2-(2-Carboxy-4-methylthiazol-5-yl)ethyl phosphate <=> Thiamin monophosphate. 4-Amino-5-hydroxymethyl-2-methylpyrimidine diphosphate + 2-(2-Carboxy-4-methylthiazol-5-yl)ethyl phosphate <=> Thiamin monophosphate + Diphosphate + CO2 (R10712, EC 2.5.1.3). Catalysed by thiamine-phosphate pyrophosphorylase: L483_29060.
9. Thiamin monophosphate <=> Thiamin diphosphate. ATP + Thiamin monophosphate <=> ADP + Thiamin diphosphate (R00617, EC 2.7.4.16). Catalysed by thiamine-monophosphate kinase: L483_02730.

[Formaldehyde assimilation, serine pathway (module M00346, partly present)]
1. Glycine <=> L-Serine. Reaction R00945 (glyA), as in step 4 of module M00975.
2. L-Serine <=> Hydroxypyruvate. Reaction R00588. No gene is listed for this step.
3. Hydroxypyruvate <=> D-Glycerate. D-Glycerate + NAD+ <=> Hydroxypyruvate + NADH + H+ (R01388, EC 1.1.1.29, 1.1.1.81). Catalysed by glycerate dehydrogenase: L483_03870; glyoxylate/hydroxypyruvate/2-ketogluconate reductase: L483_27355.
4. D-Glycerate <=> 2-Phospho-D-glycerate. D-Glycerate + ATP <=> 2-Phospho-D-glycerate + ADP (R08572, EC 2.7.1.165). Catalysed by glycerate 2-kinase: L483_17585; glycerate 2-kinase: L483_23815.
5. 2-Phospho-D-glycerate <=> Phosphoenolpyruvate. Reaction R00658 (eno), as in step 2 of module M00003.
6. Phosphoenolpyruvate <=> Oxaloacetate. Reaction R00345 (L483_05390), as in step 3 of module M00173.
7. Oxaloacetate <=> (S)-Malate. Reaction R00342 (L483_03370), as in step 10 of module M00009.
8. (S)-Malate <=> L-Malyl-CoA. Reaction R01256. No gene is listed for this step.
9. L-Malyl-CoA <=> Glyoxylate. Reaction R00473. No gene is listed for this step.
10. Glyoxylate <=> Glycine. Reaction R00588. No gene is listed for this step.

[De novo pyrimidine biosynthesis, glutamine (+ PRPP) => UMP (module M00051, partly present)]
1. L-Glutamine <=> Carbamoyl phosphate. 2 ATP + L-Glutamine + HCO3- + H2O <=> 2 ADP + Orthophosphate + L-Glutamate + Carbamoyl phosphate (R00575, EC 6.3.5.5). Catalysed by carbamoyl-phosphate synthase large subunit: carB (L483_28185); carbamoyl-phosphate synthase small subunit: L483_28190.
2. Carbamoyl phosphate <=> N-Carbamoyl-L-aspartate. Carbamoyl phosphate + L-Aspartate <=> Orthophosphate + N-Carbamoyl-L-aspartate (R01397, EC 2.1.3.2). Catalysed by aspartate carbamoyltransferase catalytic subunit: pyrB (L483_30145).
3. N-Carbamoyl-L-aspartate <=> (S)-Dihydroorotate. (S)-Dihydroorotate + H2O <=> N-Carbamoyl-L-aspartate (R01993, EC 3.5.2.3). Catalysed by dihydroorotase: L483_26030, L483_30150.
4. (S)-Dihydroorotate <=> Orotate. (S)-Dihydroorotate + Quinone <=> Orotate + Hydroquinone (R01868, EC 1.3.5.2). Catalysed by dihydroorotate dehydrogenase: L483_07720.
5. Orotate + 5-Phospho-alpha-D-ribose 1-diphosphate <=> Orotidine 5'-phosphate. Orotidine 5'-phosphate + Diphosphate <=> Orotate + 5-Phospho-alpha-D-ribose 1-diphosphate (R01870, EC 2.4.2.10). Catalysed by orotate phosphoribosyltransferase: pyrE (L483_31600).
6. Orotidine 5'-phosphate <=> UMP. Orotidine 5'-phosphate <=> UMP + CO2 (R00965, EC 4.1.1.23). Catalysed by orotidine-5'-phosphate decarboxylase: L483_06610.

[Trehalose biosynthesis, D-glucose-1P => trehalose (module M00565, partly present)]
1. D-Glucose 1-phosphate <=> ADP-glucose. Reaction R00948. No gene is listed for this step.
2. ADP-glucose <=> Amylose. ADP-glucose + Amylose <=> ADP + Amylose (R02421, EC 2.4.1.21). Catalysed by starch synthase: L483_22620.
3. Amylose <=> Starch (R02110, EC 2.4.1.18). Catalysed by 1,4-alpha-glucan branching enzyme: L483_22660.
